KBase model GCF_000014705.1: Inorganic Ion Transport and Metabolism
Organism: Shewanella frigidimarina NCIMB 400
8 reactions and 11 genes.
The model file names no subsystems; reactions are grouped by the subsystem or pathway that their identifiers have in BiGG, VMH, KEGG or MetaCyc, so a group may be only a fragment of its pathway.

1. nitrite transport in via proton symport, reversible
   H+ [extracellular space] + Nitrite [extracellular space] <=> H+ [cytosol] + Nitrite [cytosol]
   Genes: SFRI_RS07770

2. Cadmium-translocating P-type ATPase, EC 3.6.3.3, 3.6.3.46, 3.A.3.-.-
   H2O [cytosol] + ATP [cytosol] + Cd2+ [cytosol] => ADP [cytosol] + Phosphate [cytosol] + H+ [cytosol] + Cd2+ [extracellular space]
   Genes: SFRI_RS17830 and SFRI_RS01130

3. iron (II) transport via ABC system
   H2O [cytosol] + ATP [cytosol] + Fe2+ [extracellular space] => ADP [cytosol] + Phosphate [cytosol] + H+ [cytosol] + Fe2+ [cytosol]
   Genes: feoB

4. phosphate-transporting ATPase, EC 3.6.3.27, 3.A.1.7.-, 7.3.2.1
   H2O [cytosol] + ATP [cytosol] + Phosphate [extracellular space] <=> ADP [cytosol] + 2 Phosphate [cytosol] + H+ [cytosol]
   Genes: pstA and SFRI_RS14315 and SFRI_RS06970 and pstB

5. zinc transport via ABC system, EC 3.A.1.15.-, 7.2.2.s
   H2O [cytosol] + ATP [cytosol] + Zn2+ [extracellular space] => ADP [cytosol] + Phosphate [cytosol] + Zn2+ [cytosol] + H+ [cytosol]
   Genes: SFRI_RS18095 and SFRI_RS18090

6. sulfate-transporting ATPase, EC 3.6.3.25
   H2O [cytosol] + ATP [cytosol] + Sulfate [extracellular space] => ADP [cytosol] + Phosphate [cytosol] + Sulfate [cytosol] + H+ [cytosol]
   Genes: cysZ

7. ATP phosphohydrolase (ferric-ion-transporting), EC 3.6.3.30, 7.2.2.e
   H2O [cytosol] + ATP [cytosol] + fe3 [extracellular space] => ADP [cytosol] + Phosphate [cytosol] + H+ [cytosol] + fe3 [cytosol]

8. Mercury (Hg+2) ABC transporter
   H2O [cytosol] + ATP [cytosol] + Hg2+ [cytosol] => ADP [cytosol] + Phosphate [cytosol] + H+ [cytosol] + Hg2+ [extracellular space]
   Genes: SFRI_RS17830 and SFRI_RS01130